UDP-N-acetylmuramoyl-pentapeptide biosynthesis I (meso-diaminopimelate containing) in an organism or community that the file does not name
Subsystem of GCA_003315195.1 (dienerlab/2026_strain_course), a genome-scale metabolic model of an organism or community that the file does not name. It holds 10 reactions and 8 genes.

1. glutamate racemase (rxn00193_c0), EC 5.1.1.3
   L-Glutamate <-> D-Glutamate  (cytosol)
   Genes: QNRV01000009_1_59 or QNRV01000021_1_12
   KEGG R00260; MetaNetX MNXR100288

2. UDP-N-acetylmuramoyl-L-alanine:D-glutamate ligase(ADP-forming) (rxn02008_c0), EC 6.3.2.9
   ATP + D-Glutamate + UDP-N-acetylmuramoyl-L-alanine -> Phosphate + H+ + ADP + UDP-N-acetylmuramoyl-L-alanyl-D-glutamate  (cytosol)
   Genes: QNRV01000003_1_98
   KEGG R02783; MetaNetX MNXR105038

3. UDP-N-acetylmuramoyl-L-alanyl-D-glutamate:(L)-meso-2,6-diaminoheptanedioate gamma-ligase (ADP-forming) (rxn02011_c0), EC 6.3.2.13
   ATP + meso-2,6-Diaminopimelate + UDP-N-acetylmuramoyl-L-alanyl-D-glutamate -> Phosphate + H+ + ADP + UDP-N-acetylmuramoyl-L-alanyl-D-gamma-glutamyl-meso-2-6-diaminopimelate  (cytosol)
   Genes: QNRV01000003_1_101
   KEGG R02788; MetaNetX MNXR107722

4. UDP-N-acetylmuramoyl-L-alanyl-D-glutamyl-meso-2,6-diaminoheptanedioate:D-alanyl-D-alanine ligase(ADP-forming) (rxn03164_c0), EC 6.3.2.10
   ATP + Ala-Ala + UDP-N-acetylmuramoyl-L-alanyl-D-gamma-glutamyl-meso-2-6-diaminopimelate -> Phosphate + H+ + ADP + UDP-N-acetylmuramoyl-L-alanyl-D-glutamyl-6-carboxy-L-lysyl-D-alanyl- D-alanine  (cytosol)
   KEGG R04617; MetaNetX MNXR109004

5. Phosphoenolpyruvate:UDP-N-acetyl-D-glucosamine 1-carboxyvinyl-transferase (rxn00461_c0), EC 2.5.1.7
   Phosphoenolpyruvate + UDP-N-acetylglucosamine -> Phosphate + UDP-N-acetylglucosamine enolpyruvate  (cytosol)
   Genes: QNRV01000002_1_198
   KEGG R00660; MetaNetX MNXR105032

6. UDP-N-acetylmuramate:NADP+ oxidoreductase (rxn02284_c0), EC 1.3.1.98
   H+ + NADH + UDP-N-acetylglucosamine enolpyruvate -> NAD + UDP-MurNAc  (cytosol)
   Genes: QNRV01000012_1_26
   MetaNetX MNXR108012

7. UDP-N-acetylmuramate:L-alanine ligase (ADP-forming) (rxn02286_c0), EC 6.3.2.8
   ATP + L-Alanine + UDP-MurNAc -> Phosphate + H+ + ADP + UDP-N-acetylmuramoyl-L-alanine  (cytosol)
   Genes: QNRV01000003_1_95
   MetaNetX MNXR105039

8. UDP-N-acetylmuramate:NADP+ oxidoreductase (rxn02285_c0), EC 1.3.1.98
   H+ + NADPH + UDP-N-acetylglucosamine enolpyruvate -> NADP + UDP-MurNAc  (cytosol)
   Genes: QNRV01000012_1_26
   MetaNetX MNXR105041

9. D-AlanineD-Alanine ligase (ADP-forming) (rxn00851_c0), EC 6.3.2.4
   ATP + 2 D-Alanine -> Phosphate + H+ + ADP + Ala-Ala  (cytosol)
   Genes: QNRV01000003_1_94
   KEGG R01150; MetaNetX MNXR95678

10. UDP-N-acetylmuramoyl-L-alanyl-D-glutamyl-L-lysine:alanyl-D-alanine ligase (ADP-forming) (rxn03140_c0), EC 6.3.2.10
   ATP + Ala-Ala + UDP-N-acetylmuramoyl-L-alanyl-D-glutamyl-L-lysine -> Phosphate + H+ + ADP + UDP-N-acetylmuramoyl-L-alanyl-D-glutamyl-L-lysyl-D-alanyl-D-alanine  (cytosol)